bin28.mdl (vicru93/Community-scale-metabolic-modelling-in-AD): Streptomycin biosynthesis
Organism: an organism or community that the file does not name
5 reactions and 12 genes.
The model file names no subsystems; reactions are grouped by the subsystem or pathway that their identifiers have in BiGG, VMH, KEGG or MetaCyc, so a group may be only a fragment of its pathway.

1. dTTP:alpha-D-glucose-1-phosphate thymidylyltransferase, EC 2.7.7.24
   Glucose-1-phosphate + TTP => PPi + dTDPglucose  (cytosol)
   Genes: bin28.fa_assembly.RAST.CDS.3211_mRNA and bin28.fa_assembly.RAST.CDS.3211
   Rhea 15228; KEGG R02328; MetaNetX MNXR141930, MNXR99846

2. dTDPglucose 4,6-hydro-lyase, EC 4.2.1.46
   dTDPglucose => H2O + dTDP-4-oxo-6-deoxy-D-glucose  (cytosol)
   Genes: bin28.fa_assembly.RAST.CDS.2071 and bin28.fa_assembly.RAST.CDS.2071_mRNA
   Rhea 17224; KEGG R06513; MetaNetX MNXR104761

3. 1D-myo-Inositol 3-phosphate phosphohydrolase, EC 3.1.3.25
   H2O + Inositol 3-phosphate => Phosphate + L-Inositol  (cytosol)
   Genes: bin28.fa_assembly.RAST.CDS.1518 and bin28.fa_assembly.RAST.CDS.2231_mRNA and bin28.fa_assembly.RAST.CDS.1518_mRNA and bin28.fa_assembly.RAST.CDS.2231
   Rhea 30740, 30742; KEGG R01187; MetaNetX MNXR101574

4. ATP:D-glucose 6-phosphotransferase, EC 2.7.1.1, 2.7.1.2
   ATP + D-Glucose <=> ADP + H+ + D-glucose-6-phosphate  (cytosol)
   Genes: bin28.fa_assembly.RAST.CDS.2689 and bin28.fa_assembly.RAST.CDS.2689_mRNA
   Rhea 17828; KEGG R00299; MetaNetX MNXR100612, MNXR140070

5. dTDP-6-deoxy-L-mannose:NADP+ 4-oxidoreductase, EC 1.1.1.133
   NADP + dTDP-rhamnose <=> NADPH + H+ + dTDP-4-oxo-L-rhamnose  (cytosol)
   Genes: bin28.fa_assembly.RAST.CDS.3210_mRNA and bin28.fa_assembly.RAST.CDS.3210
   Rhea 21799; KEGG R02777; MetaNetX MNXR141963, MNXR139139